Biotin metabolism - Chromobacterium phragmitis IIBBL 112-1
KEGG pathway chri00780
Organism: Chromobacterium phragmitis IIBBL 112-1 (Prokaryotes > Bacteria > Betaproteobacteria > Chromobacterium)
Projected from a reference pathway through KEGG orthologs, so not all of it need apply to this organism.
Class: Metabolism > Metabolism of cofactors and vitamins

[Pimeloyl-ACP biosynthesis, BioC-BioH pathway, malonyl-ACP => pimeloyl-ACP (module M00572, complete in this genome)]
Step 1: Malonyl-[acyl-carrier protein] => Malonyl-[acp] methyl ester. S-Adenosyl-L-methionine + Malonyl-[acyl-carrier protein] <=> S-Adenosyl-L-homocysteine + Malonyl-[acp] methyl ester (R09543, EC 2.1.1.197). Catalysed by malonyl-CoA O-methyltransferase: bioC (DK842_09410).
Step 2: Malonyl-[acp] methyl ester => 3-Ketoglutaryl-[acp] methyl ester. Malonyl-[acp] methyl ester + Malonyl-[acyl-carrier protein] <=> 3-Ketoglutaryl-[acp] methyl ester + CO2 + Acyl-carrier protein (R10115, EC 2.3.1.179). Catalysed by 3-oxoacyl-[acyl-carrier-protein] synthase II: DK842_00305, fabF (DK842_02010), DK842_11860, DK842_11865.
Step 3: 3-Ketoglutaryl-[acp] methyl ester => 3-Hydroxyglutaryl-[acp] methyl ester. 3-Ketoglutaryl-[acp] methyl ester + NADPH + H+ <=> 3-Hydroxyglutaryl-[acp] methyl ester + NADP+ (R10116, EC 1.1.1.100). Catalysed by 3-oxoacyl-[acyl-carrier protein] reductase: DK842_00280, fabG (DK842_02020), DK842_02960, DK842_11870.
Step 4: 3-Hydroxyglutaryl-[acp] methyl ester => Enoylglutaryl-[acp] methyl ester. 3-Hydroxyglutaryl-[acp] methyl ester <=> Enoylglutaryl-[acp] methyl ester + H2O (R10117, EC 4.2.1.59). Catalysed by 3-hydroxyacyl-[acyl-carrier-protein] dehydratase: DK842_11855, fabZ (DK842_18365).
Step 5: Enoylglutaryl-[acp] methyl ester => Glutaryl-[acp] methyl ester. Enoylglutaryl-[acp] methyl ester + NADPH + H+ <=> Glutaryl-[acp] methyl ester + NADP+ (R10118, EC 1.3.1.10). Catalysed by enoyl-[acyl-carrier protein] reductase I: DK842_03785, DK842_22595.
Step 6: Glutaryl-[acp] methyl ester => 3-Ketopimeloyl-[acp] methyl ester. Glutaryl-[acp] methyl ester + Malonyl-[acyl-carrier protein] <=> 3-Ketopimeloyl-[acp] methyl ester + CO2 + Acyl-carrier protein (R10119, EC 2.3.1.179). Catalysed by 3-oxoacyl-[acyl-carrier-protein] synthase II: DK842_00305, fabF, DK842_11860, DK842_11865.
Step 7: 3-Ketopimeloyl-[acp] methyl ester => 3-Hydroxypimeloyl-[acp] methyl ester. 3-Ketopimeloyl-[acp] methyl ester + NADPH + H+ <=> 3-Hydroxypimeloyl-[acp] methyl ester + NADP+ (R10120, EC 1.1.1.100). Catalysed by 3-oxoacyl-[acyl-carrier protein] reductase: DK842_00280, fabG, DK842_02960, DK842_11870.
Step 8: 3-Hydroxypimeloyl-[acp] methyl ester => Enoylpimeloyl-[acp] methyl ester. 3-Hydroxypimeloyl-[acp] methyl ester <=> Enoylpimeloyl-[acp] methyl ester + H2O (R10121, EC 4.2.1.59). Catalysed by 3-hydroxyacyl-[acyl-carrier-protein] dehydratase: DK842_11855, fabZ.
Step 9: Enoylpimeloyl-[acp] methyl ester => Pimeloyl-[acyl-carrier protein] methyl ester. Enoylpimeloyl-[acp] methyl ester + NADPH + H+ <=> Pimeloyl-[acyl-carrier protein] methyl ester + NADP+ (R10122, EC 1.3.1.10). Catalysed by enoyl-[acyl-carrier protein] reductase I: DK842_03785, DK842_22595.
Step 10: Pimeloyl-[acyl-carrier protein] methyl ester => Pimeloyl-[acyl-carrier protein]. Pimeloyl-[acyl-carrier protein] methyl ester + H2O <=> Pimeloyl-[acyl-carrier protein] + Methanol (R09725, EC 3.1.1.85). Catalysed by pimeloyl-[acyl-carrier protein] methyl ester esterase: bioH (DK842_09405).

[Biotin biosynthesis, pimeloyl-ACP/CoA => biotin (module M00123, complete in this genome)]
Step 1: Pimeloyl-[acyl-carrier protein] => 8-Amino-7-oxononanoate. Pimeloyl-[acyl-carrier protein] + L-Alanine <=> 8-Amino-7-oxononanoate + Acyl-carrier protein + CO2 (R10124, EC 2.3.1.47). Catalysed by 8-amino-7-oxononanoate synthase: bioF (DK842_09390).
Step 2: New starting compound: Pimeloyl-CoA => 8-Amino-7-oxononanoate. Pimeloyl-CoA + L-Alanine <=> 8-Amino-7-oxononanoate + CoA + CO2 (R03210, EC 2.3.1.47). Catalysed by 8-amino-7-oxononanoate synthase: bioF.
Step 3: 8-Amino-7-oxononanoate => 7,8-Diaminononanoate. S-Adenosyl-L-methionine + 8-Amino-7-oxononanoate <=> S-Adenosyl-4-methylthio-2-oxobutanoate + 7,8-Diaminononanoate (R03231, EC 2.6.1.62). Catalysed by adenosylmethionine---8-amino-7-oxononanoate aminotransferase: DK842_10300.
Step 4: 7,8-Diaminononanoate => Dethiobiotin. ATP + 7,8-Diaminononanoate + CO2 <=> ADP + Orthophosphate + Dethiobiotin (R03182, EC 6.3.3.3). Catalysed by dethiobiotin synthetase: bioD (DK842_06290).
Step 5: Dethiobiotin => Biotin. Dethiobiotin + Sulfur donor + 2 S-Adenosyl-L-methionine + 2 e- + 2 H+ <=> Biotin + 2 L-Methionine + 2 5'-Deoxyadenosine (R01078, EC 2.8.1.6). Catalysed by biotin synthase: bioB (DK842_09385).

[Further reactions]
- 8-Amino-7-(carboxyamino)nonanoate => Dethiobiotin. 8-Amino-7-(carboxyamino)nonanoate + ATP <=> Dethiobiotin + ADP + Orthophosphate (R12934, EC 6.3.3.3). Catalysed by dethiobiotin synthetase: bioD.
- Biotin => Biotinyl-5'-AMP. ATP + Biotin <=> Diphosphate + Biotinyl-5'-AMP (R01074, EC 6.3.4.15). Catalysed by BirA family transcriptional regulator, biotin operon repressor / biotin---[acetyl-CoA-carboxylase] ligase: DK842_06860.
- Biotinyl-5'-AMP => Holo-[carboxylase]. Biotinyl-5'-AMP + Apo-[carboxylase] <=> AMP + Holo-[carboxylase] (R05145, EC 6.3.4.15). Catalysed by BirA family transcriptional regulator, biotin operon repressor / biotin---[acetyl-CoA-carboxylase] ligase: DK842_06860.

[Modules complete in this genome]
- Biotin biosynthesis, pimeloyl-ACP/CoA => biotin (M00123)
- Pimeloyl-ACP biosynthesis, BioC-BioH pathway, malonyl-ACP => pimeloyl-ACP (M00572)
